Organism: Homo sapiens
Category: Metabolic

Description
A triglyceride (TG, triacylglycerol, TAG, or triacylglyceride) is an ester derived from glycerol and three fatty acids. Triglycerides are the main constituents of body fat in humans and other animals, as well as vegetable fat. They are also present in the blood to enable the bidirectional transference of adipose fat and blood glucose from the liver, and are a major component of human skin oils. (Wikipedia) De novo biosynthesis of triglycerides is also known as the phosphatidic acid pathway, and it is mainly associated with the liver and adipose tissue. All membrane-localized enzymes are coloured dark green in the image. First, dihydroxyacetone phosphate (or glycerone phosphate) from glycolysis is used by the cytosolic enzyme glycerol-3-phosphate dehydrogenase [NAD(+)] to synthesize sn-glycerol 3-phosphate. Second, the mitochondrial outer membrane enzyme glycerol-3-phosphate acyltransferase esterifies an acyl-group to the sn-1 position of sn-glycerol 3-phosphate to form 1-acyl-sn-glycerol 3-phosphate (lysophosphatidic acid or LPA). The next three steps are localized to the endoplasmic reticulum membrane. The enzyme 1-acyl-sn-glycerol-3-phosphate acyltransferase converts LPA into phosphatidic acid (1,2-diacyl-sn-glycerol 3-phosphate) by esterifying an acyl-group to the sn-2 position of the glycerol backbone. Next, magnesium-dependent phosphatidate phosphatase catalyzes the conversion of phosphatidic acid into diacylglycerol. Last, the enzyme diacylglycerol O-acyltransferase synthesizes triacylglycerol from diacylglycerol and a fatty acyl-CoA.

Steps
1. NADH + Dihydroxyacetone phosphate + Hydrogen Ion => NAD + Glycerol 3-phosphate; enzyme: Glycerol-3-phosphate dehydrogenase [NAD(+)], cytoplasmic (GPD1)
2. Myristoleoyl-CoA + Glycerol 3-phosphate => Coenzyme A + LPA(14:1(9Z)/0:0); enzyme: Glycerol-3-phosphate acyltransferase 1, mitochondrial (GPAM)
3. LPA(14:1(9Z)/0:0) + Adrenoyl-CoA => Coenzyme A + PA(14:1(9Z)/22:4(7Z,10Z,13Z,16Z)); enzyme: 1-acyl-sn-glycerol-3-phosphate acyltransferase alpha (AGPAT1)
4. Water + PA(14:1(9Z)/22:4(7Z,10Z,13Z,16Z)) => DG(14:1(9Z)/22:4(7Z,10Z,13Z,16Z)/0:0) + Phosphate; enzyme: Phosphatidate phosphatase LPIN1 (LPIN1)
5. DG(14:1(9Z)/22:4(7Z,10Z,13Z,16Z)/0:0) + Eicosadienoyl-CoA => Coenzyme A + TG(14:1(9Z)/22:4(7Z,10Z,13Z,16Z)/20:2(11Z,14Z)); enzyme: Diacylglycerol O-acyltransferase 1 (DGAT1)

Linked pathways
Glycolysis via Dihydroxyacetone phosphate

Proteins
Glycerol-3-phosphate acyltransferase 1, mitochondrial (GPAM, Q9HCL2); Glycerol-3-phosphate dehydrogenase [NAD(+)], cytoplasmic (GPD1, P21695); 1-acyl-sn-glycerol-3-phosphate acyltransferase alpha (AGPAT1, Q99943); Diacylglycerol O-acyltransferase 1 (DGAT1, O75907); Phosphatidate phosphatase LPIN1 (LPIN1, Q14693)

Metabolites
Adrenoyl-CoA; Coenzyme A; DG(14:1(9Z)/22:4(7Z,10Z,13Z,16Z)/0:0); Dihydroxyacetone phosphate; Eicosadienoyl-CoA; Glycerol 3-phosphate; Hydrogen Ion; LPA(14:1(9Z)/0:0); Myristoleoyl-CoA; NAD; NADH; PA(14:1(9Z)/22:4(7Z,10Z,13Z,16Z)); Phosphate; TG(14:1(9Z)/22:4(7Z,10Z,13Z,16Z)/20:2(11Z,14Z)); Water

References
PMID 18238778, PMID 21873652, PMID 16214399, PMID 8944226, PMID 24549054, PMID 7772607, PMID 14702039, PMID 17974005

Pathway: De Novo Triacylglycerol Biosynthesis TG(14:1(9Z)/22:4(7Z,10Z,13Z,16Z)/20:2(11Z,14Z)) (SMP0032609, PW033509)